Tyrosine metabolism in Achromobacter xylosoxidans
Subsystem of Achromobacter xylosoxidans GCA_023703405.1 (cristalzucsd/Achromobacter_xylosoxidans), a genome-scale metabolic model of Achromobacter xylosoxidans. It holds 4 reactions and 4 genes.
The model file names no subsystems; reactions are grouped by the subsystem or pathway that their identifiers have in BiGG, VMH, KEGG or MetaCyc, so a group may be only a fragment of its pathway.

1. 4 Hydroxyphenylpyruvateoxygen oxidoreductase, EC 1.13.11.27
   3-(4-Hydroxyphenyl)pyruvate + O2 → CO2 + Homogentisate  (cytoplasm)
   Genes: G_MCM2571027__46__1 [MCM2571027.1]

2. Homogentisateoxygen 1 2 oxidoreductase decyclizing, EC 1.13.11.5
   O2 + Homogentisate → H+ + 4 Maleylacetoacetate  (cytoplasm)
   Genes: G_MCM2571626__46__1 [MCM2571626.1] or G_MCM2571626__46__1 [MCM2571626.1]

3. Maleylacetoacetate isomerase, EC 5.2.1.2
   4 Maleylacetoacetate → 4 Fumarylacetoacetate  (cytoplasm)
   Genes: G_MCM2571038__46__1 [MCM2571038.1]

4. Fumarylacetoacetase, EC 3.7.1.2
   H2O + 4 Fumarylacetoacetate → H+ + Acetoacetate + Fumarate  (cytoplasm)
   Genes: G_MCM2571625__46__1 [MCM2571625.1]